Path2Models BMID000000140566: Porphyrin and chlorophyll metabolism
Organism: Bos taurus
24 reactions and 47 genes.
The model assigns no subsystems; reactions are grouped by the KEGG pathway of their KEGG reaction, so a group may be only a fragment of its pathway. Arrows are two-way because the pipeline did not curate directions.

1. succinyl-CoA:glycine C-succinyltransferase (decarboxylating) (MNXR628_i), EC 2.3.1.37
   H(+) + glycine + succinyl-CoA(5-) <=> CoA + CO(2) + 5-aminolevulinate  (intracellular)
   Genes: ALAS2 or ALAS1

2. 5-aminolevulinate hydro-lyase (adding 5-aminolevulinate and cyclizing; porphobilinogen-forming) (MNXR4380_i), EC 4.2.1.24
   H(+) + 2 H2O + porphobilinogen(1-) <=> 2 5-aminolevulinate  (intracellular)
   Genes: ALAD or MetaCyc_510679_MONOMER

3. Coproporphyrinogen:oxygen oxidoreductase(decarboxylating) (MNXR1272_i), EC 1.3.3.3
   2 H(+) + dioxygen + coproporphyrinogen III(4-) <=> 2 CO(2) + 2 H2O + protoporphyrinogen(2-)  (intracellular)
   Genes: CPOX or MetaCyc_540283_MONOMER

4. Uroporphyrinogen-III carboxy-lyase (MNXR5288_i), EC 4.1.1.37
   4 H(+) + uroporphyrinogen III(8-) <=> 4 CO(2) + coproporphyrinogen III(4-)  (intracellular)
   Genes: UROD or MetaCyc_504914_MONOMER

5. Uroporphyrinogen I carboxy-lyase (MNXR5289_i), EC 4.1.1.37
   4 H(+) + uroporphyrinogen I <=> 4 CO(2) + coproporphyrinogen I  (intracellular)
   Genes: UROD

6. coproporphyrinogen-III:S-adenosyl-L-methionine oxidoreductase(decarboxylating) (MNXR1273_i), EC 1.3.99.22
   2 CO(2) + 2 5'-deoxyadenosine + protoporphyrinogen(2-) + 2 L-methionine zwitterion <=> 2 S-adenosyl-L-methionine + coproporphyrinogen III(4-)  (intracellular)
   Genes: CPOX

7. protoporphyrinogen-IX:oxygen oxidoreductase (MNXR56673_i), EC 1.3.3.4
   3 hydrogen peroxide + Protoporphyrin <=> protoporphyrinogen(2-) + 3 dioxygen  (intracellular)
   Genes: PPOX or MetaCyc_515770_MONOMER

8. Fe(II):oxygen oxidoreductase (MNXR2250_i), EC 1.16.3.1
   4 H(+) + 4 Fe(2+) + dioxygen <=> 4 Fe(3+) + 2 H2O  (intracellular)
   Genes: FTL or FTH1 or FTL or CP or FTMT or LOC788801 or MetaCyc_281173_MONOMER or MetaCyc_539838_MONOMER

9. Hemoglobin:oxygen oxidoreductase (alpha-methylene-oxydizing, hydroxylating) (MNXR59514_i), EC 1.14.99.3
   Fe(3+) + 3 H2O + carbon monoxide(1+) + biliverdin(2-) + FAD + globin <=> FADH2 + 3 dioxygen + hemoglobin  (intracellular)
   Genes: HMOX2 or HMOX1

10. protoporphyrinogen IX:menaquinone oxidoreductase (MNXR61165_i), EC 1.3.5.3
   Protoporphyrin + 3 Menaquinol <=> protoporphyrinogen(2-) + 3 Menaquinone  (intracellular)
   Genes: PPOX

11. Bilirubin:NAD+ oxidoreductase (MNXR5441_i), EC 1.3.1.24
   H(+) + NADH(2-) + biliverdin(2-) <=> bilirubin(2-) + NAD(+)  (intracellular)
   Genes: BLVRB or BLVRA

12. UDPglucuronate beta-D-glucuronosyltransferase(acceptor-unspecific) (MNXR56016_i), EC 2.4.1.17
   bilirubin(2-) + 2 UDP-alpha-D-glucuronate(3-) <=> bis(beta-glucosyluronate)bilirubin + 2 UDP  (intracellular)
   Genes: LOC100138004 or LOC100138908 or LOC100140261 or LOC100296421 or UGT1A6 or UGT2A1 or MGC152010 or LOC530553 or UGT2B10 or LOC540615 or LOC615303 or UGT1A1

13. Bilirubin beta-diglucuronide glucuronosohydrolase (MNXR59751_i), EC 1.-.-.-, 3.2.1.31
   bis(beta-glucosyluronate)bilirubin + 2 H2O + 3 AH2 <=> 2 D-glucopyranuronate + 3 an oxidized electron acceptor + D-Urobilinogen  (intracellular)
   Genes: GUSB

14. Bilirubin:NADP+ oxidoreductase (MNXR956_i), EC 1.3.1.24
   H(+) + biliverdin(2-) + NADPH <=> NADP(+) + bilirubin(2-)  (intracellular)
   Genes: BLVRB or BLVRA or MetaCyc_281650_MONOMER

15. Cytochrome c apocytochrome-c-lyase (MNXR59369_i), EC 4.4.1.17
   holocytochrome c <=> heme b + Apocytochrome c  (intracellular)
   Genes: HCCS

16. protoheme IX farnesyltransferase (MNXR55622_i), EC 2.5.1.-
   H2O + heme b + Farnesyl diphosphate <=> diphosphate(3-) + ferroheme o  (intracellular)
   Genes: COX10

17. R07412 (MNXR2936_i)
   ferroheme o <=> heme a  (intracellular)
   Genes: COX15

18. L-glutamate:tRNA(Glu) ligase (AMP-forming) (MNXR48752_i), EC 6.1.1.17, 6.1.1.24
   ATP + L-glutamate + tRNA(Glu) <=> diphosphate(3-) + AMP + L-glutamyl-tRNA(Glu)  (intracellular)
   Genes: EARS2 or EPRS1 or MetaCyc_MONOMER3FA_331

19. protoheme ferro-lyase (protoporphyrin-forming) (MNXR55401_i), EC 4.99.1.1
   2 H(+) + heme b <=> Fe(2+) + Protoporphyrin  (intracellular)
   Genes: FECH or MetaCyc_281158_MONOMER

20. Hydroxymethylbilane hydro-lyase(cyclizing) (MNXR5287_i), EC 4.2.1.75
   H2O + uroporphyrinogen III(8-) <=> preuroporphyrinogen(8-)  (intracellular)
   Genes: UROS

21. porphobilinogen:(4-[2-carboxyethyl]-3-[carboxymethyl]pyrrol-2-yl)methyltransferase (hydrolysing) (MNXR2980_i), EC 2.5.1.61, 4.2.1.24, 4.3.1.8
   H2O + 4 porphobilinogen(1-) <=> 4 NH4(+) + preuroporphyrinogen(8-)  (intracellular)
   Genes: HMBS

22. ATP:cob(I)yrinic acid-a,c-diamide Cobeta-adenosyltransferase (MNXR55175_i), EC 2.5.1.17
   H(+) + ATP + Cob(I)yrinate a,c diamide <=> adenosylcob(III)yrinate a,c-diamide + triphosphate(4-)  (intracellular)
   Genes: MMAB

23. ATP:cobinamide Cobeta-adenosyltransferase (MNXR1053_i), EC 2.5.1.17
   H(+) + cob(I)inamide + ATP <=> triphosphate(4-) + adenosylcobinamide  (intracellular)
   Genes: MMAB

24. ATP:cob(I)alamin Co-beta-adenosyltransferase (MNXR39725_i), EC 2.5.1.17
   H(+) + ATP + cob(I)alamin <=> triphosphate(4-) + adenosylcobalamin  (intracellular)
   Genes: MetaCyc_617636_MONOMER